One subsystem of Lactobacillus plantarum strain Lp820 (Tjmoutinho/Lactobacillus), a genome-scale metabolic model of Lactiplantibacillus plantarum: 16 reactions and 15 genes.
The model file names no subsystems; reactions are grouped by the subsystem or pathway that their identifiers have in BiGG, VMH, KEGG or MetaCyc, so a group may be only a fragment of its pathway.

- ATP + Shikimate <=> ADP + H+ + 3-phosphoshikimate in the cytosol. ATP:shikimate 3-phosphotransferase (EC 2.7.1.71), encoded by 1590_._585_._peg_._1020.
- Phosphoenolpyruvate + 3-phosphoshikimate => Phosphate + 5-O--1-Carboxyvinyl-3-phosphoshikimate in the cytosol. Phosphoenolpyruvate:3-phosphoshikimate 5-O-(1-carboxyvinyl)-transferase (EC 2.5.1.19), no gene assigned.
- 5-O--1-Carboxyvinyl-3-phosphoshikimate => Phosphate + Chorismate in the cytosol. 5-O-(1-Carboxyvinyl)-3-phosphoshikimate phosphate-lyase (chorismate-forming) (EC 4.2.3.5), encoded by 1590_._585_._peg_._1024.
- L-Glutamine + Chorismate => Pyruvate + L-Glutamate + H+ + Anthranilate in the cytosol. Chorismate pyruvate-lyase (amino-accepting) (EC 4.1.3.27), encoded by 1590_._585_._peg_._3195.
- Anthranilate + PRPP => PPi + H+ + N-5-phosphoribosyl-anthranilate in the cytosol. N-(5-Phospho-D-ribosyl)anthranilate:pyrophosphate phosphoribosyl-transferase (EC 2.4.2.18), encoded by 1590_._585_._peg_._3197.
- N-5-phosphoribosyl-anthranilate <=> 1-(2-carboxyphenylamino)-1-deoxyribulose 5-phosphate in the cytosol. N-(5-Phospho-beta-D-ribosyl)anthranilate ketol-isomerase (EC 5.3.1.24), encoded by 1590_._585_._peg_._3199.
- H+ + 1-(2-carboxyphenylamino)-1-deoxyribulose 5-phosphate => H2O + CO2 + Indoleglycerol phosphate in the cytosol. 1-(2-Carboxyphenylamino)-1-deoxy-D-ribulose-5-phosphate carboxy-lyase(cyclizing) (EC 4.1.1.48), encoded by 1590_._585_._peg_._3198.
- Indoleglycerol phosphate <=> Glyceraldehyde3-phosphate + indol in the cytosol. (1S,2R)-1-C-(indol-3-yl)glycerol 3-phosphate D-glyceraldehyde-3-phosphate-lyase (EC 4.1.2.8, 4.2.1.20), encoded by 1590_._585_._peg_._3200 and 1590_._585_._peg_._3201.
- L-Serine + indol => H2O + L-Tryptophan in the cytosol. L-serine hydro-lyase (adding indole; L-tryptophan-forming) (EC 4.2.1.122, 4.2.1.20), encoded by 1590_._585_._peg_._3200 and 1590_._585_._peg_._3201.
- NH3 + Chorismate => H2O + Pyruvate + H+ + Anthranilate in the cytosol. chorismate pyruvate-lyase (amino-accepting; anthranilate-forming) (EC 4.1.3.27), encoded by 1590_._585_._peg_._3195.
- NAD + Prephenate => NADH + CO2 + p-hydroxyphenylpyruvate in the cytosol. Prephenate:NAD+ oxidoreductase(decarboxylating) (EC 1.3.1.12), encoded by 1590_._585_._peg_._1021.
- NADP + Prephenate => NADPH + CO2 + p-hydroxyphenylpyruvate in the cytosol. Prephenate:NADP+ oxidoreductase(decarboxylating) (EC 1.3.1.13), encoded by 1590_._585_._peg_._1021.
- NADP + Shikimate <=> NADPH + H+ + 3-Dehydroshikimate in the cytosol. Shikimate:NADP+ 3-oxidoreductase (EC 1.1.1.25, 1.1.1.282), encoded by 1590_._585_._peg_._145 or 1590_._585_._peg_._148 or 1590_._585_._peg_._149.
- H2O + Phosphoenolpyruvate + D-Erythrose4-phosphate => Phosphate + DAHP in the cytosol. Phosphoenolpyruvate:D-erythrose-4-phosphate C-(1-carboxyvinyl)transferase (phosphate hydrolysing, 2-carboxy-2-oxoethyl-forming) (EC 2.5.1.54, 4.1.2.15), encoded by 1590_._585_._peg_._2702.
- DAHP => Phosphate + 5-Dehydroquinate in the cytosol. 2-Dehydro-3-deoxy-D-arabino-heptonate 7-phosphate phosphate-lyase (cyclyzing) (EC 4.2.3.4), encoded by 1590_._585_._peg_._2703.
- 5-Dehydroquinate => H2O + 3-Dehydroshikimate in the cytosol. 3-Dehydroquinate hydro-lyase (EC 4.2.1.10), encoded by 1590_._585_._peg_._144.

Subsystem: Phenylalanine, tyrosine and tryptophan biosynthesis